One subsystem of Path2Models BMID000000142810, a genome-scale metabolic model of Thermus thermophilus (strain SG0.5JP17-16): 4 reactions and 8 genes.
The model assigns no subsystems; reactions are grouped by the KEGG pathway of their KEGG reaction, so a group may be only a fragment of its pathway. Arrows are two-way because the pipeline did not curate directions.

1. L-Alanine:NAD+ oxidoreductase (deaminating), EC 1.4.1.1
   H2O + L-alanine zwitterion + NAD(+) ⇌ H(+) + NADH(2-) + NH4(+) + pyruvate  (intracellular)
   Genes: Ththe16_1458 or Ththe16_0216

2. L-glutamate:NAD+ oxidoreductase (deaminating), EC 1.4.1.2, 1.4.1.3, 1.4.1.4
   H2O + NAD(+) + L-glutamate ⇌ H(+) + NADH(2-) + NH4(+) + 2-oxoglutarate  (intracellular)
   Genes: Ththe16_1594 or Ththe16_1595 or Ththe16_0341 or Ththe16_1480

3. taurine:2-oxoglutarate aminotransferase, EC 2.6.1.55
   2-oxoglutarate + taurine ⇌ sulfoacetaldehyde + L-glutamate  (intracellular)
   Genes: Ththe16_2172

4. (5-L-glutamyl)-peptide:taurine 5-glutamyltransferase, EC 2.3.2.2
   taurine + (5-L-Glutamyl)-peptide ⇌ a peptide + 5-Glutamyl-taurine  (intracellular)
   Genes: Ththe16_0762

Subsystem: Taurine and hypotaurine metabolism